Gut microbiome atlas model msp_0052: Drug metabolism - cytochrome P450
Organism: Blautia sp. CAG:257 (metagenomic species pangenome msp_0052)
3 reactions.
The model file names no subsystems; reactions are grouped by the subsystem or pathway that their identifiers have in BiGG, VMH, KEGG or MetaCyc, so a group may be only a fragment of its pathway.

reaction | equation | compartment | EC | gene rule | PMID
alcophosphamide:NAD+ oxidoreductase | NADH + H+ + Aldophosphamide <-> NAD + Alcophosphamide | cytosol | 1.1.1.1 | - | -
2-phenyl-1,3-propanediol monocarbamate:NAD+ oxidoreductase | NADH + H+ + 3-Carbamoyl-2-phenylpropionaldehyde -> NAD + 2-Phenyl-1,3-propanediol monocarbamate | cytosol | 1.1.1.1 | - | -
4-hydroxy-5-phenyltetrahydro-1,3-oxazin-2-one:NAD+ oxidoreductase | NADH + H+ + 5-Phenyl-1,3-oxazinane-2,4-dione -> NAD + 4-Hydroxy-5-phenyltetrahydro-1,3-oxazin-2-one | cytosol | 1.1.1.1 | - | -